One subsystem of AGORA2 Escherichia coli P0299438 7, a genome-scale metabolic model of Escherichia coli P0299438 7, version 2.01: 18 reactions and 8 genes.

- L-alanyl-L-aspartate + H2O ⇌ L-alanine + L-aspartate in the cytosol. Hydrolysis of L-alanyl-L-aspartate (EC 3.4.11.23), encoded by ECP02994387_RS22080 or ECP02994387_RS14265 or ECP02994387_RS10660 or ECP02994387_RS18445 or ECP02994387_RS21635 or ECP02994387_RS18960 or ECP02994387_RS09835 or (ECP02994387_RS18960 or ECP02994387_RS00430). MetaNetX MNXR63966.
- L-alanyl-L-glutamine + H2O ⇌ L-alanine + L-glutamine in the cytosol. Hydrolysis of L-alanyl-L-glutamine (EC 3.4.11.23), encoded by ECP02994387_RS22080 or ECP02994387_RS14265 or ECP02994387_RS10660 or ECP02994387_RS18445 or ECP02994387_RS21635 or ECP02994387_RS18960 or ECP02994387_RS09835 or (ECP02994387_RS18960 or ECP02994387_RS00430). MetaNetX MNXR63967.
- L-alanyl-L-glutamate + H2O ⇌ L-alanine + L-glutamate in the cytosol. Hydrolysis of L-alanyl-L-glutamate (EC 3.4.11.23), encoded by ECP02994387_RS22080 or ECP02994387_RS14265 or ECP02994387_RS10660 or ECP02994387_RS18445 or ECP02994387_RS21635 or ECP02994387_RS18960 or ECP02994387_RS09835 or (ECP02994387_RS18960 or ECP02994387_RS00430). MetaNetX MNXR46338.
- L-alanylglycine + H2O ⇌ L-alanine + Glycine in the cytosol. Hydrolysis of L-alanylglycine (EC 3.4.11.23), encoded by ECP02994387_RS22080 or ECP02994387_RS14265 or ECP02994387_RS10660 or ECP02994387_RS18445 or ECP02994387_RS21635 or ECP02994387_RS18960 or ECP02994387_RS09835 or (ECP02994387_RS18960 or ECP02994387_RS00430). MetaNetX MNXR63968.
- L-alanyl-L-histidine + H2O ⇌ L-alanine + L-histidine in the cytosol. Hydrolysis of L-alanyl-L-histidine (EC 3.4.11.23), encoded by ECP02994387_RS22080 or ECP02994387_RS14265 or ECP02994387_RS10660 or ECP02994387_RS18445 or ECP02994387_RS21635 or ECP02994387_RS18960 or ECP02994387_RS09835 or (ECP02994387_RS18960 or ECP02994387_RS00430). MetaNetX MNXR63969.
- L-alanyl-L-leucine + H2O ⇌ L-alanine + L-leucine in the cytosol. Hydrolysis of L-alanyl-L-leucine (EC 3.4.11.23), encoded by ECP02994387_RS22080 or ECP02994387_RS14265 or ECP02994387_RS10660 or ECP02994387_RS18445 or ECP02994387_RS21635 or ECP02994387_RS18960 or ECP02994387_RS09835 or (ECP02994387_RS18960 or ECP02994387_RS00430). MetaNetX MNXR14387.
- L-alanyl-L-threonine + H2O ⇌ L-alanine + L-threonine in the cytosol. Hydrolysis of L-alanyl-L-threonine (EC 3.4.11.23), encoded by ECP02994387_RS22080 or ECP02994387_RS14265 or ECP02994387_RS10660 or ECP02994387_RS18445 or ECP02994387_RS21635 or ECP02994387_RS18960 or ECP02994387_RS09835 or (ECP02994387_RS00430 or ECP02994387_RS18960). MetaNetX MNXR80879.
- H2O + L-methionyl-L-alanine ⇌ L-alanine + L-methionine in the cytosol. Hydrolysis of L-methionyl-L-alanine (EC 3.4.11.23), encoded by ECP02994387_RS22080 or ECP02994387_RS14265 or ECP02994387_RS10660 or ECP02994387_RS18445 or ECP02994387_RS21635 or ECP02994387_RS18960 or ECP02994387_RS09835 or (ECP02994387_RS00430 or ECP02994387_RS18960). MetaNetX MNXR80876.
- Glycyl-L-methionine + H2O ⇌ Glycine + L-methionine in the cytosol. Hydrolysis of Glycyl-L-methionine (EC 3.4.11.23), encoded by ECP02994387_RS22080 or ECP02994387_RS14265 or ECP02994387_RS10660 or ECP02994387_RS18445 or ECP02994387_RS21635 or ECP02994387_RS18960 or ECP02994387_RS09835 or (ECP02994387_RS00430 or ECP02994387_RS18960). MetaNetX MNXR63965.
- Glycyl-L-asparagine + H2O ⇌ L-asparagine + Glycine in the cytosol. Hydrolysis of Glycyl-L-asparagine (EC 3.4.11.23), encoded by ECP02994387_RS22080 or ECP02994387_RS14265 or ECP02994387_RS10660 or ECP02994387_RS18445 or ECP02994387_RS21635 or ECP02994387_RS18960 or ECP02994387_RS09835 or (ECP02994387_RS18960 or ECP02994387_RS00430). MetaNetX MNXR63971.
- Glycyl-L-aspartate + H2O ⇌ L-aspartate + Glycine in the cytosol. Hydrolysis of Glycyl-L-aspartate (EC 3.4.11.23), encoded by ECP02994387_RS22080 or ECP02994387_RS14265 or ECP02994387_RS10660 or ECP02994387_RS18445 or ECP02994387_RS21635 or ECP02994387_RS18960 or ECP02994387_RS09835 or (ECP02994387_RS18960 or ECP02994387_RS00430). MetaNetX MNXR63975.
- Glycyl-L-glutamine + H2O ⇌ L-glutamine + Glycine in the cytosol. Hydrolysis of Glycyl-L-glutamine (EC 3.4.11.23), encoded by ECP02994387_RS22080 or ECP02994387_RS14265 or ECP02994387_RS10660 or ECP02994387_RS18445 or ECP02994387_RS21635 or ECP02994387_RS18960 or ECP02994387_RS09835 or (ECP02994387_RS00430 or ECP02994387_RS18960). MetaNetX MNXR63972.
- Glycyl-L-glutamate + H2O ⇌ L-glutamate + Glycine in the cytosol. Hydrolysis of Glycyl-L-glutamate (EC 3.4.11.23), encoded by ECP02994387_RS22080 or ECP02994387_RS14265 or ECP02994387_RS10660 or ECP02994387_RS18445 or ECP02994387_RS21635 or ECP02994387_RS18960 or ECP02994387_RS09835 or (ECP02994387_RS00430 or ECP02994387_RS18960). MetaNetX MNXR63973.
- Glycylleucine + H2O ⇌ Glycine + L-leucine in the cytosol. Hydrolysis of Glycylleucine (EC 3.4.11.2), encoded by ECP02994387_RS22080 or ECP02994387_RS14265 or ECP02994387_RS10660 or ECP02994387_RS18445 or ECP02994387_RS21635 or ECP02994387_RS18960 or ECP02994387_RS09835 or (ECP02994387_RS18960 or ECP02994387_RS00430). MetaNetX MNXR100349.
- Glycylphenylalanine + H2O ⇌ Glycine + L-phenylalanine in the cytosol. Hydrolysis of Glycylphenylalanine (EC 3.4.11.2), encoded by ECP02994387_RS22080 or ECP02994387_RS14265 or ECP02994387_RS10660 or ECP02994387_RS18445 or ECP02994387_RS21635 or ECP02994387_RS18960 or ECP02994387_RS09835 or (ECP02994387_RS18960 or ECP02994387_RS00430). MetaNetX MNXR100357.
- Glycylproline + H2O ⇌ Glycine + L-proline in the cytosol. Hydrolysis of Prolylglycine (EC 3.4.13.18), encoded by ECP02994387_RS22080 or ECP02994387_RS14265 or ECP02994387_RS10660 or ECP02994387_RS18445 or ECP02994387_RS21635 or ECP02994387_RS18960 or ECP02994387_RS09835 or (ECP02994387_RS18960 or ECP02994387_RS00430). MetaNetX MNXR100360.
- Glycyl-L-tyrosine + H2O ⇌ Glycine + L-tyrosine in the cytosol. Hydrolysis of Glycyl-L-tyrosine (EC 3.4.11.23), encoded by ECP02994387_RS22080 or ECP02994387_RS14265 or ECP02994387_RS10660 or ECP02994387_RS18445 or ECP02994387_RS21635 or ECP02994387_RS18960 or ECP02994387_RS09835 or (ECP02994387_RS18960 or ECP02994387_RS00430). MetaNetX MNXR29607.
- Gly-Cys + H2O → L-cysteine + Glycine in the cytosol. Gly-Cys aminopeptidase, encoded by ECP02994387_RS22080 or ECP02994387_RS14265 or ECP02994387_RS10660 or ECP02994387_RS18445 or ECP02994387_RS21635 or ECP02994387_RS18960 or ECP02994387_RS09835 or (ECP02994387_RS18960 or ECP02994387_RS00430). MetaNetX MNXR29604.

Subsystem: Peptide metabolism